Cardiolipin Biosynthesis CL(15:0/18:1(9Z)/18:1(11Z)/20:0) (SMP0098017, PW099040)

Organism: Drosophila melanogaster
Category: Metabolite Pathway / Metabolic

Summary
Cardiolipin (CL) is an important component of the inner mitochondrial membrane where it constitutes about 20% of the total lipid composition. It is essential for the optimal function of numerous enzymes that are involved in mitochondrial energy metabolism (Wikipedia). Cardiolipin biosynthesis occurs mainly in the mitochondria, but there also exists an alternative synthesis route for CDP-diacylglycerol that takes place in the endoplasmic reticulum. This second route may supplement this pathway. All membrane-localized enzymes are coloured dark green in the image. First, dihydroxyacetone phosphate (or glycerone phosphate) from glycolysis is used by the cytosolic enzyme glycerol-3-phosphate dehydrogenase [NAD(+)] to synthesize sn-glycerol 3-phosphate. Second, the mitochondrial outer membrane enzyme glycerol-3-phosphate acyltransferase esterifies an acyl-group to the sn-1 position of sn-glycerol 3-phosphate to form 1-acyl-sn-glycerol 3-phosphate (lysophosphatidic acid or LPA). Third, the enzyme 1-acyl-sn-glycerol-3-phosphate acyltransferase converts LPA into phosphatidic acid (PA or 1,2-diacyl-sn-glycerol 3-phosphate) by esterifying an acyl-group to the sn-2 position of the glycerol backbone. PA is then transferred to the inner mitochondrial membrane to continue cardiolipin synthesis. Fourth, magnesium-dependent phosphatidate cytidylyltransferase catalyzes the conversion of PA into CDP-diacylglycerol. Fifth, CDP-diacylglycerol--glycerol-3-phosphate 3-phosphatidyltransferase synthesizes phosphatidylglycerophosphate (PGP). Sixth, phosphatidylglycerophosphatase and protein-tyrosine phosphatase dephosphorylates PGP to form phosphatidylglycerol (PG). Last, cardiolipin synthase catalyzes the synthesis of cardiolipin by transferring a phosphatidyl group from a second CDP-diacylglycerol to PG. It requires a divalent metal cation cofactor.

Reactions and transport
1. NADH + Dihydroxyacetone phosphate + Hydrogen Ion => NAD + Glycerol 3-phosphate; enzyme: Glycerol-3-phosphate dehydrogenase [NAD(+)], cytoplasmic (Gpdh)
2. Pentadecanoyl-CoA + Glycerol 3-phosphate => Coenzyme A + LPA(15:0/0:0); enzyme: BcDNA.GH07066 (mino)
3. Oleoyl-CoA + LPA(15:0/0:0) => Coenzyme A + PA(15:0/18:1(9Z)); enzyme: 1-acyl-sn-glycerol-3-phosphate acyltransferase (Agpat1)
4. Transport: PA(15:0/18:1(9Z)) [Mitochondrial Outer Membrane] => PA(15:0/18:1(9Z)) [Mitochondrial Inner Membrane]
5. PA(15:0/18:1(9Z)) + Cytidine triphosphate => CDP-DG(15:0/18:1(9Z)) + Pyrophosphate; enzyme: Phosphatidate cytidylyltransferase (CdsA-RA); EC 2.7.7.41
6. CDP-DG(15:0/18:1(9Z)) + Glycerol 3-phosphate => Cytidine monophosphate + PGP(15:0/18:1(9Z)); enzyme: CDP-diacylglycerol--glycerol-3-phosphate 3-phosphatidyltransferase (PL D); EC 2.7.8.5
7. Water + PGP(15:0/18:1(9Z)) => PG(15:0/18:1(9Z)) + Phosphate; enzyme: Phosphatidylglycerophosphatase and protein-tyrosine phosphatase 1 (PTPMT1)
8. PG(15:0/18:1(9Z)) + CDP-DG(18:1(11Z)/20:0) => Cytidine monophosphate + CL(15:0/18:1(9Z)/18:1(11Z)/20:0); enzyme: Probable cardiolipin synthase (CMP-forming) (CLS)

Linked pathways
Glycolysis via Dihydroxyacetone phosphate

Proteins
Phosphatidate cytidylyltransferase (CdsA-RA, B6IDT4); BcDNA.GH07066 (mino, Q9Y137); 1-acyl-sn-glycerol-3-phosphate acyltransferase (Agpat1, Q9VYJ4); Glycerol-3-phosphate dehydrogenase [NAD(+)], cytoplasmic (Gpdh, Q9VML0); CDP-diacylglycerol--glycerol-3-phosphate 3-phosphatidyltransferase (PL D, Q9VE36); Phosphatidylglycerophosphatase and protein-tyrosine phosphatase 1 (PTPMT1, Q9VCI6); Probable cardiolipin synthase (CMP-forming) (CLS, Q9VBN4)

Metabolites
CDP-DG(15:0/18:1(9Z)); CDP-DG(18:1(11Z)/20:0); CL(15:0/18:1(9Z)/18:1(11Z)/20:0); Coenzyme A; Cytidine monophosphate; Cytidine triphosphate; Dihydroxyacetone phosphate; Glycerol 3-phosphate; Hydrogen Ion; LPA(15:0/0:0); NAD; NADH; Oleoyl-CoA; PA(15:0/18:1(9Z)); PG(15:0/18:1(9Z)); PGP(15:0/18:1(9Z)); Pentadecanoyl-CoA; Phosphate; Pyrophosphate; Water

References
PMID 21676256, PMID 22409430, PMID 21985965, PMID 10731132, PMID 12537568, PMID 12537572